TCA cycle in an organism or community that the file does not name
Subsystem of SRR9206388.asm1 (Gibbons-Lab/2021_microbiome_course_data), a genome-scale metabolic model of an organism or community that the file does not name. It holds 5 reactions and 9 genes.
The model file names no subsystems; reactions are grouped by the subsystem or pathway that their identifiers have in BiGG, VMH, KEGG or MetaCyc, so a group may be only a fragment of its pathway.

reaction | equation | compartment | EC | gene rule | PMID
FRD5 | Fumarate + Menaquinol 6 -> Menaquinone 6 + Succinate | cytosol | 1.3.99.1 | - | -
2-oxoglutarate synthase (rev) | 2-Oxoglutarate + Coenzyme A + Oxidized ferredoxin -> H+ + CO2 + Reduced ferredoxin + Succinyl-CoA | cytosol | 1.2.7.3 | k141_287_80 and k141_287_81 | -
Pyruvate carboxylase | ATP + Bicarbonate + Pyruvate -> ADP + H+ + Oxaloacetate + Phosphate | cytosol | 6.4.1.1 | k141_156_73 or k141_432_50 or k141_609_71 or (k141_432_50 and k141_609_70) or (k141_609_70 and k141_609_71) | -
Pyruvate dehydrogenase (dihydrolipoamide dehydrogenase) reversible | Dihydrolipoamide + Nicotinamide adenine dinucleotide -> H+ + Lipoamide + Nicotinamide adenine dinucleotide - reduced | cytosol | 1.8.1.4 | k141_156_80 or k141_408_77 or k141_466_124 | -
Oxoglutarate dehydrogenase (lipoamide) | 2-Oxoglutarate + H+ + Lipoamide <-> CO2 + S Succinyldihydrolipoamide | cytosol | 1.2.4.2 | - | -